L-lysine biosynthesis II in an organism or community that the file does not name
Subsystem of filtered-Reactions.tbl (DriesClose/Validation-PaRMMoSaHN), a genome-scale metabolic model of an organism or community that the file does not name. It holds 8 reactions and 9 genes.

reaction | equation | compartment | EC | gene rule | PMID
L-Aspartate-4-semialdehyde:NADP+ oxidoreductase (phosphorylating) | Phosphate + NADP + L-Aspartate4-semialdehyde <=> H+ + NADPH + 4-Phospho-L-aspartate | cytosol | 1.2.1.11 | BCPNCO_00135 or BCPNCO_03090 | -
L-Aspartate-4-semialdehyde hydro-lyase (adding pyruvate and cyclizing) | Pyruvate + L-Aspartate4-semialdehyde => H2O + H+ + (2S,4S)-4-Hydroxy-2,3,4,5-tetrahydrodipicolinate | cytosol | 4.3.3.7, 4.2.1.52 | BCPNCO_12175 or BCPNCO_18405 | -
2,3,4,5-Tetrahydrodipicolinate:NAD+ oxidoreductase | H+ + NADH + (2S,4S)-4-Hydroxy-2,3,4,5-tetrahydrodipicolinate => H2O + NAD + tetrahydrodipicolinate | cytosol | 1.17.1.8, 1.3.1.26 | BCPNCO_12180 | -
2,3,4,5-Tetrahydrodipicolinate:NADP+ oxidoreductase | H+ + NADPH + (2S,4S)-4-Hydroxy-2,3,4,5-tetrahydrodipicolinate => H2O + NADP + tetrahydrodipicolinate | cytosol | 1.17.1.8, 1.3.1.26 | BCPNCO_12180 | -
N6-Acetyl-LL-2,6-diaminoheptanedioate amidohydrolase | H2O + N-acetyl-LL-2,6-diaminopimelate => Acetate + LL-2,6-Diaminopimelate | cytosol | 3.5.1.47, 3.1.1.62 | BCPNCO_05360 | -
LL-2,6-Diaminoheptanedioate 2-epimerase | LL-2,6-Diaminopimelate <=> meso-2,6-Diaminopimelate | cytosol | 5.1.1.7 | BCPNCO_13450 | -
meso-2,6-diaminoheptanedioate carboxy-lyase (L-lysine-forming) | H+ + meso-2,6-Diaminopimelate => CO2 + L-Lysine | cytosol | 4.1.1.20 | BCPNCO_03280 | -
Acetyl-CoA:L-2,3,4,5-tetrahydrodipicolinate N2-acetyltransferase | CoA + L-2-Acetamido-6-oxopimelate => H2O + Acetyl-CoA + tetrahydrodipicolinate | cytosol | 2.3.1.89 | BCPNCO_12190 | -

Genes: BCPNCO_03280, BCPNCO_00135, BCPNCO_03090, BCPNCO_12175, BCPNCO_18405, BCPNCO_05360, BCPNCO_13450, BCPNCO_12180, BCPNCO_12190